Cardiolipin Biosynthesis CL(18:1(9Z)/22:5(4Z,7Z,10Z,13Z,16Z)/14:0/20:2(11Z,14Z)) (SMP0293357, PW298983)

Organism: Mus musculus
Category: Metabolite Pathway / Metabolic
Propagated by homology from PW217611

Summary
Cardiolipin (CL) is an important component of the inner mitochondrial membrane where it constitutes about 20% of the total lipid composition. It is essential for the optimal function of numerous enzymes that are involved in mitochondrial energy metabolism (Wikipedia). Cardiolipin biosynthesis occurs mainly in the mitochondria, but there also exists an alternative synthesis route for CDP-diacylglycerol that takes place in the endoplasmic reticulum. This second route may supplement this pathway. All membrane-localized enzymes are coloured dark green in the image. First, dihydroxyacetone phosphate (or glycerone phosphate) from glycolysis is used by the cytosolic enzyme glycerol-3-phosphate dehydrogenase [NAD(+)] to synthesize sn-glycerol 3-phosphate. Second, the mitochondrial outer membrane enzyme glycerol-3-phosphate acyltransferase esterifies an acyl-group to the sn-1 position of sn-glycerol 3-phosphate to form 1-acyl-sn-glycerol 3-phosphate (lysophosphatidic acid or LPA). Third, the enzyme 1-acyl-sn-glycerol-3-phosphate acyltransferase converts LPA into phosphatidic acid (PA or 1,2-diacyl-sn-glycerol 3-phosphate) by esterifying an acyl-group to the sn-2 position of the glycerol backbone. PA is then transferred to the inner mitochondrial membrane to continue cardiolipin synthesis. Fourth, magnesium-dependent phosphatidate cytidylyltransferase catalyzes the conversion of PA into CDP-diacylglycerol. Fifth, CDP-diacylglycerol--glycerol-3-phosphate 3-phosphatidyltransferase synthesizes phosphatidylglycerophosphate (PGP). Sixth, phosphatidylglycerophosphatase and protein-tyrosine phosphatase dephosphorylates PGP to form phosphatidylglycerol (PG). Last, cardiolipin synthase catalyzes the synthesis of cardiolipin by transferring a phosphatidyl group from a second CDP-diacylglycerol to PG. It requires a divalent metal cation cofactor.

Reactions among these elements
1. Dihydroxyacetone phosphate + NADH => Glycerol 3-phosphate + NAD; catalyst: Glycerol-3-phosphate dehydrogenase [NAD(+)], cytoplasmic (Gpd1)
2. Oleoyl-CoA + Glycerol 3-phosphate => Coenzyme A + LysoPA(18:1(9Z)/0:0); catalyst: Glycerol-3-phosphate acyltransferase (Gpam), glycerol-3-phosphate acyltransferase
3. LysoPA(18:1(9Z)/0:0) + Osbondoyl-CoA => PA(18:1(9Z)/22:5(4Z,7Z,10Z,13Z,16Z)) + Coenzyme A; catalyst: 1-Acyl-sn-glycerol-3-phosphate acyltransferase epsilon (Agpat5)
4. Cytidine triphosphate + PA(18:1(9Z)/22:5(4Z,7Z,10Z,13Z,16Z)) => Pyrophosphate + CDP-DG(18:1(9Z)/22:5(4Z,7Z,10Z,13Z,16Z)); catalyst: Phosphatidate cytidylyltransferase 2 (Cds2)
5. CDP-DG(18:1(9Z)/22:5(4Z,7Z,10Z,13Z,16Z)) + Glycerol 3-phosphate => PGP(18:1(9Z)/22:5(4Z,7Z,10Z,13Z,16Z)) + Cytidine monophosphate; catalyst: CDP-diacylglycerol--glycerol-3-phosphate 3-phosphatidyltransferase, mitochondrial (Pgs1)

Proteins
Glycerol-3-phosphate dehydrogenase [NAD(+)], cytoplasmic (Gpd1, P13707); Glycerol-3-phosphate dehydrogenase [NAD(+)], cytoplasmic (Gpd1, Q5DTS5); 1-Acyl-sn-glycerol-3-phosphate acyltransferase epsilon (Agpat5, Q9D1E8); 1-acyl-sn-glycerol-3-phosphate acyltransferase epsilon (Agpat5, Q8CGN6); Phosphatidate cytidylyltransferase 2 (Cds2, Q99L43); Phosphatidate cytidylyltransferase 2 (Cds2, Q6NSU1); CDP-diacylglycerol--glycerol-3-phosphate 3-phosphatidyltransferase, mitochondrial (Pgs1, Q8BHF7); CDP-diacylglycerol--glycerol-3-phosphate 3-phosphatidyltransferase, mitochondrial (Pgs1, Q8R4R7); Phosphatidylglycerophosphatase and protein-tyrosine phosphatase 1 (Ptpmt1, Q66GT5); Phosphatidylglycerophosphatase and protein-tyrosine phosphatase 1 (Ptpmt1, Q9D622); Glycerol-3-phosphate acyltransferase; Cardiolipin synthase

Genes in the diagram
Gpam, Crls1

Metabolites
CDP-DG(18:1(9Z)/22:5(4Z,7Z,10Z,13Z,16Z)); Coenzyme A; Cytidine monophosphate; Cytidine triphosphate; Dihydroxyacetone phosphate; Glycerol 3-phosphate; Hydrogen Ion; LysoPA(18:1(9Z)/0:0); NAD; NADH; Oleoyl-CoA; Osbondoyl-CoA; PA(18:1(9Z)/22:5(4Z,7Z,10Z,13Z,16Z)); PG(16:0/16:0); PGP(18:1(9Z)/22:5(4Z,7Z,10Z,13Z,16Z)); Phosphate; Pyrophosphate; Water

References
PMID 3027100, PMID 3755721, PMID 3015943, PMID 1721057, PMID 16682971, PMID 16141072